Aminosugar metabolism in an organism or community that the file does not name
Subsystem of iCTH669 (maranasgroup/ctRBA), a genome-scale metabolic model of an organism or community that the file does not name. It holds 4 reactions and 9 genes.
The model file names no subsystems; reactions are grouped by the subsystem or pathway that their identifiers have in BiGG, VMH, KEGG or MetaCyc, so a group may be only a fragment of its pathway.

reaction | equation | compartment | EC | gene rule | PMID
UAG2EMA: UDP-N-acetyl-D-glucosamine 2-epimerase (Hydrolysis) | H2O_c + UDP N acetylglucosamine c -> N Acetyl D mannosamine c + UDP_c + H plus c | cytosol | 5.1.3.14, 3.2.1.183 | GenBank_UDP__N__acetyl__D__glucosamine_2__epimerase,_UDP__hydrolysing_Clo1313_0229 or GenBank_UDP__N__acetylglucosamine_2__epimerase_Clo1313_0188 | -
ACNAM9PL: N-Acetylneuraminate 9-phosphate pyruvate-lyase (pyruvate-phosphorylating) | N Acetylmannosamine 6 phosphate c + H2O_c + H plus c + Phosphoenolpyruvate_c -> N Acetylneuraminate 9 phosphate c + Phosphate_c | cytosol | 2.5.1.56, 2.5.1.57 | GenBank_pseudaminic_acid_synthase_Clo1313_2902 or GenBank_N__acetylneuraminate_synthase_Clo1313_0230 | -
UAG4Ei: UDP-N-acetylglucosamine 4-epimerase | UDP N acetylglucosamine c -> UDP N acetyl D galactosamine c | cytosol | 5.1.3.2, 5.1.3.7 | GenBank_NAD__dependent_epimerase/dehydratase_Clo1313_2893 or GenBank_NAD__dependent_epimerase/dehydratase_Clo1313_0234 or GenBank_UDP__glucose_4__epimerase_Clo1313_2047 or GenBank_NAD__dependent_epimerase/dehydratase_Clo1313_0144 | -
ACNMCT: CTP:N-acylneuraminate cytidylyltransferase | Neu5Ac_c + CTP_c -> CMP N acetylneuraminate c + PPi_c | cytosol | 2.7.7.43 | GenBank_acylneuraminate_cytidylyltransferase_Clo1313_0228 | -